Cofactor and Prosthetic Group Metabolism in an organism or community that the file does not name
Subsystem of CS_bin_22_pep (JianfengLiu1/Biohydrogen_GEMs_iMeta), a genome-scale metabolic model of an organism or community that the file does not name. It holds 7 reactions and 3 genes.
The model file names no subsystems; reactions are grouped by the subsystem or pathway that their identifiers have in BiGG, VMH, KEGG or MetaCyc, so a group may be only a fragment of its pathway.

reaction | equation | compartment | EC | gene rule | PMID
AKP1_2: Alkaline phosphatase (Dihydroneopterin) | 2-Amino-4-hydroxy-6-(erythro-1,2,3-trihydroxypropyl)dihydropteridine triphosphate + 3 H2O → Dihydroneopterin + 2 H+ + 3 Phosphate | cytosol | - | - | -
LIPATPT_2: Lipoate-ATP adenylate transferase | ATP + H+ + Lipoate → Lipoyl-AMP + Diphosphate | cytosol | - | CS_bin_22_GM000064 | -
NP1_1: Nucleotide phosphatase | Nicotinate D-ribonucleoside + Phosphate ⇌ Nicotinate + Alpha-D-Ribose 1-phosphate + H+ | cytosol | - | - | -
RBFK_1: Riboflavin kinase | ATP + Riboflavin C17H20N4O6 → ADP + FMN C17H19N4O9P + H+ | cytosol | - | - | -
GCCa_1: Glycine-cleavage complex | GcvH N6-(lipoyl)lysine + Glycine + H+ → CO2 + S-Aminomethyldihydrolipoylprotein (gcvH) | cytosol | - | CS_bin_22_GM000028 and CS_bin_22_GM000655 | -
GCCb_1: Glycine cleavage complex | S-Aminomethyldihydrolipoylprotein (gcvH) + 5,6,7,8-Tetrahydrofolate → Dihydrolipolprotein (gcvH) + 5,10-Methylenetetrahydrofolate + Ammonium | cytosol | - | CS_bin_22_GM000028 | -
GCCc_1: Glycine-cleavage complex | Dihydrolipolprotein (gcvH) + NAD+ ⇌ GcvH N6-(lipoyl)lysine + H+ + NADH | cytosol | - | CS_bin_22_GM000028 | -